Lysine biosynthesis in Desulfotomaculum nigrificans CO-1-SRB
Subsystem of KBase model GCF_000214435.1, a genome-scale metabolic model of Desulfotomaculum nigrificans CO-1-SRB. It holds 7 reactions and 5 genes.
The model file names no subsystems; reactions are grouped by the subsystem or pathway that their identifiers have in BiGG, VMH, KEGG or MetaCyc, so a group may be only a fragment of its pathway.

reaction | equation | compartment | EC | gene rule | PMID
rxn01974_c0: LL-2,6-Diaminoheptanedioate 2-epimerase | LL-2,6-Diaminopimelate ⇌ meso-2,6-Diaminopimelate | cytosol | 5.1.1.7 | DESCA_RS06660 | -
rxn02011_c0: UDP-N-acetylmuramoyl-L-alanyl-D-glutamate:(L)-meso-2,6-diaminoheptanedioate gamma-ligase (ADP-forming) | ATP + meso-2,6-Diaminopimelate + UDP-N-acetylmuramoyl-L-alanyl-D-glutamate → ADP + Phosphate + H+ + UDP-N-acetylmuramoyl-L-alanyl-D-gamma-glutamyl-meso-2-6-diaminopimelate | cytosol | 6.3.2.13 | DESCA_RS12020 | -
rxn03164_c0: UDP-N-acetylmuramoyl-L-alanyl-D-glutamyl-meso-2,6-diaminoheptanedioate:D-alanyl-D-alanine ligase(ADP-forming) | ATP + Ala-Ala + UDP-N-acetylmuramoyl-L-alanyl-D-gamma-glutamyl-meso-2-6-diaminopimelate → ADP + Phosphate + H+ + UDP-N-acetylmuramoyl-L-alanyl-D-glutamyl-6-carboxy-L-lysyl-D-alanyl- D-alanine | cytosol | 6.3.2.10, 6.3.2.15 | - | -
rxn00313_c0: meso-2,6-diaminoheptanedioate carboxy-lyase (L-lysine-forming) | H+ + meso-2,6-Diaminopimelate → CO2 + L-Lysine | cytosol | 4.1.1.20 | DESCA_RS10520 | -
rxn03012_c0: rxn03012 | L-2-Amino-6-oxopimelate → H2O + H+ + tetrahydrodipicolinate | cytosol | 3.5.99.- | - | -
rxn00202_c0: acetyl-CoA:2-oxoglutarate C-acetyltransferase (thioester-hydrolysing, carboxymethyl forming) | H2O + Acetyl-CoA + 2-Oxoglutarate → CoA + H+ + Homocitrate | cytosol | 2.3.3.14, 4.1.3.21 | DESCA_RS06010 and DESCA_RS08915 | -
rxn02929_c0: 2,3,4,5-Tetrahydrodipicolinate:NADP+ oxidoreductase | NADPH + H+ + Dihydrodipicolinate → NADP + tetrahydrodipicolinate | cytosol | 1.3.1.26 | - | -

Genes: DESCA_RS06660, DESCA_RS12020, DESCA_RS10520, DESCA_RS06010, DESCA_RS08915